BR_RA_Cellulose (itsamit/BovineGut): Glycolysis / Gluconeogenesis
Organism: an organism or community that the file does not name
33 reactions and 34 genes.
The model file names no subsystems; reactions are grouped by the subsystem or pathway that their identifiers have in BiGG, VMH, KEGG or MetaCyc, so a group may be only a fragment of its pathway.

1. ITP oxaloacetate carboxy lyase adding ITP phosphoenolpyruvate forming, EC 4.1.1.32
   Oxaloacetate + ITP ⇌ Phosphoenolpyruvate + IDP + CO2  (c0br)
   Genes: fig|6666666.1104739.peg.712

2. ATP pyruvate 2 O phosphotransferase, EC 2.7.1.40
   ATP + Pyruvate ⇌ ADP + Phosphoenolpyruvate + H+  (c0br)
   Genes: fig|6666666.1104739.peg.146

3. 2 phospho D glycerate hydro lyase phosphoenolpyruvate forming, EC 4.2.1.11
   2-Phospho-D-glycerate ⇌ H2O + Phosphoenolpyruvate  (c0br)
   Genes: fig|6666666.1104739.peg.113

4. D-Glyceraldehyde-3-phosphate:NAD+ oxidoreductase(phosphorylating), EC 1.2.1.12, 1.2.1.59
   NAD + Phosphate + Glyceraldehyde3-phosphate ⇌ 1,3-Bisphospho-D-glycerate + NADH + H+  (c0br)
   Genes: fig|6666666.1104739.peg.550

5. ATP:3-phospho-D-glycerate 1-phosphotransferase, EC 2.7.2.3
   ATP + 3-Phosphoglycerate ⇌ ADP + 1,3-Bisphospho-D-glycerate  (c0br)
   Genes: fig|6666666.1104739.peg.390

6. GTP oxaloacetate carboxy lyase adding GTPphosphoenolpyruvate forming, EC 4.1.1.32
   GTP + Oxaloacetate → CO2 + GDP + Phosphoenolpyruvate  (c0br)
   Genes: fig|6666666.1104739.peg.712

7. (S)-Lactate:NAD+ oxidoreductase, EC 1.1.1.27
   NAD + L-Lactate ⇌ NADH + Pyruvate + H+  (c0br)
   Genes: fig|6666666.1104739.peg.590 or fig|6666666.1104739.peg.590

8. pyruvate thiamin diphosphate acetaldehydetransferase decarboxylating, EC 1.2.4.1, 2.2.1.6, 4.1.1.1
   Pyruvate + TPP + H+ → 2-Hydroxyethyl-ThPP + CO2  (c0br)
   Genes: (fig|6666666.1104739.peg.1572) and (fig|6666666.1104739.peg.1573)

9. D glyceraldehyde 3 phosphate aldose ketose isomerase, EC 5.3.1.1
   Glyceraldehyde3-phosphate ⇌ Glycerone-phosphate  (c0br)
   Genes: fig|6666666.1104739.peg.391

10. 2-Phospho-D-glycerate 2,3-phosphomutase, EC 5.4.2.1, 5.4.2.11, 5.4.2.12
   2-Phospho-D-glycerate ⇌ 3-Phosphoglycerate  (c0br)
   Genes: fig|6666666.1104739.peg.888

11. Ethanol:NAD+ oxidoreductase, EC 1.1.1.1, 1.1.1.71
   Ethanol + NAD ⇌ NADH + H+ + Acetaldehyde  (c0br)
   Genes: fig|6666666.1104739.peg.953 or fig|6666666.1104739.peg.953

12. alpha-D-Glucose 1-phosphate 1,6-phosphomutase, EC 5.4.2.2, 5.4.2.5
   Glucose-1-phosphate ⇌ D-glucose-6-phosphate  (c0br)
   Genes: fig|6666666.1104739.peg.905 or fig|6666666.1104739.peg.131

13. alpha-D-Glucose 6-phosphate ketol-isomerase, EC 5.1.3.15, 5.3.1.9
   D-glucose-6-phosphate ⇌ beta-D-Glucose 6-phosphate  (c0br)
   Genes: fig|6666666.1104739.peg.1931

14. beta-D-Glucose 6-phosphate ketol-isomerase, EC 5.3.1.9
   beta-D-Glucose 6-phosphate ⇌ D-fructose-6-phosphate  (c0br)
   Genes: fig|6666666.1104739.peg.1931

15. ATP oxaloacetate carboxy lyase transphosphorylatingphosphoenolpyruvate forming, EC 4.1.1.49
   Oxaloacetate + ATP → CO2 + Phosphoenolpyruvate + ADP  (c0ra)
   Genes: fig|6666666.1104744.peg.1942

16. ITP oxaloacetate carboxy lyase adding ITP phosphoenolpyruvate forming, EC 4.1.1.32
   ITP + Oxaloacetate ⇌ IDP + CO2 + Phosphoenolpyruvate  (c0ra)
   Genes: fig|6666666.1104744.peg.1099

17. 2 phospho D glycerate hydro lyase phosphoenolpyruvate forming, EC 4.2.1.11
   2-Phospho-D-glycerate ⇌ H2O + Phosphoenolpyruvate  (c0ra)
   Genes: fig|6666666.1104744.peg.3073

18. ATP pyruvate 2 O phosphotransferase, EC 2.7.1.40
   ATP + Pyruvate → ADP + Phosphoenolpyruvate + H+  (c0ra)
   Genes: fig|6666666.1104744.peg.4263 Closed in the default model.

19. D-Glyceraldehyde-3-phosphate:NAD+ oxidoreductase(phosphorylating), EC 1.2.1.12, 1.2.1.59
   NAD + Phosphate + Glyceraldehyde3-phosphate ⇌ 1,3-Bisphospho-D-glycerate + NADH + H+  (c0ra)
   Genes: fig|6666666.1104744.peg.667

20. ATP:3-phospho-D-glycerate 1-phosphotransferase, EC 2.7.2.3
   ATP + 3-Phosphoglycerate ⇌ ADP + 1,3-Bisphospho-D-glycerate  (c0ra)
   Genes: fig|6666666.1104744.peg.1122

21. 3 phospho D glycerate 1 2 phosphomutase, EC 5.4.2.1, 5.4.2.4
   H+ + 1,3-Bisphospho-D-glycerate ⇌ DPG  (c0ra)
   Genes: fig|6666666.1104744.peg.3166

22. GTP oxaloacetate carboxy lyase adding GTPphosphoenolpyruvate forming, EC 4.1.1.32
   GTP + Oxaloacetate → CO2 + GDP + Phosphoenolpyruvate  (c0ra)
   Genes: fig|6666666.1104744.peg.1099

23. D glyceraldehyde 3 phosphate aldose ketose isomerase, EC 5.3.1.1
   Glyceraldehyde3-phosphate ⇌ Glycerone-phosphate  (c0ra)
   Genes: fig|6666666.1104744.peg.100

24. D-Glucose-1-phosphate:D-glucose-1-phosphate 6-phosphotransferase, EC 2.7.1.41
   2 H+ + 2 Glucose-1-phosphate → alpha-D-glucose-1,6-biphosphate + D-Glucose  (c0ra)
   Genes: fig|6666666.1104744.peg.2354 or fig|6666666.1104744.peg.2347 or fig|6666666.1104744.peg.205 Closed in the default model.

25. protein-N(pi)-phosphohistidine:D-glucose 6-phosphotransferase
   D-Glucose + Protein N-pros-phosphohistidine ⇌ Protein histidine + 6-O-phosphonato-alpha-D-glucopyranose  (c0ra)

26. Protein-N(pai)-phosphohistidine:sugar N(pai)-phosphotransferase, EC 2.7.1.69
   D-Glucose + Protein N-pros-phosphohistidine → Protein histidine + D-glucose-6-phosphate  (c0ra) Closed in the default model.

27. alpha-D-Glucose 6-phosphate ketol-isomerase, EC 5.1.3.15, 5.3.1.9
   D-glucose-6-phosphate ⇌ beta-D-Glucose 6-phosphate  (c0ra)
   Genes: fig|6666666.1104744.peg.2309

28. beta-D-Glucose 6-phosphate ketol-isomerase, EC 5.3.1.9
   beta-D-Glucose 6-phosphate ⇌ D-fructose-6-phosphate  (c0ra)
   Genes: fig|6666666.1104744.peg.2309

29. alpha-D-Glucose 1-phosphate 1,6-phosphomutase, EC 5.4.2.2, 5.4.2.5
   Glucose-1-phosphate ⇌ D-glucose-6-phosphate  (c0ra)

30. 2-Phospho-D-glycerate 2,3-phosphomutase, EC 5.4.2.1, 5.4.2.11, 5.4.2.12
   2-Phospho-D-glycerate ⇌ 3-Phosphoglycerate  (c0ra)
   Genes: fig|6666666.1104744.peg.98 or fig|6666666.1104744.peg.97

31. Ethanol:NAD+ oxidoreductase, EC 1.1.1.1, 1.1.1.71
   Ethanol + NAD ⇌ NADH + H+ + Acetaldehyde  (c0ra)
   Genes: fig|6666666.1104744.peg.3371 or fig|6666666.1104744.peg.3437 or fig|6666666.1104744.peg.3680 or fig|6666666.1104744.peg.3680 or fig|6666666.1104744.peg.3371 or fig|6666666.1104744.peg.3437

32. pyruvate thiamin diphosphate acetaldehydetransferase decarboxylating, EC 1.2.4.1, 2.2.1.6, 4.1.1.1
   Pyruvate + TPP + H+ → 2-Hydroxyethyl-ThPP + CO2  (c0ra)
   Genes: (fig|6666666.1104744.peg.526) and (fig|6666666.1104744.peg.524 or fig|6666666.1104744.peg.644)

33. rxn00544, EC 4.1.1.1
   2-Hydroxyethyl-ThPP → TPP + Acetaldehyde  (c0ra)

Genes: fig|6666666.1104739.peg.712, fig|6666666.1104739.peg.146, fig|6666666.1104739.peg.550, fig|6666666.1104739.peg.1931, fig|6666666.1104739.peg.590, fig|6666666.1104739.peg.391, fig|6666666.1104739.peg.390, fig|6666666.1104739.peg.888, fig|6666666.1104739.peg.953, fig|6666666.1104739.peg.1572, fig|6666666.1104739.peg.1573, fig|6666666.1104739.peg.113, fig|6666666.1104739.peg.905, fig|6666666.1104739.peg.131, fig|6666666.1104744.peg.1942, fig|6666666.1104744.peg.1099, fig|6666666.1104744.peg.4263, fig|6666666.1104744.peg.667, fig|6666666.1104744.peg.2309, fig|6666666.1104744.peg.100, fig|6666666.1104744.peg.2354, fig|6666666.1104744.peg.2347, fig|6666666.1104744.peg.205, fig|6666666.1104744.peg.1122, fig|6666666.1104744.peg.98, fig|6666666.1104744.peg.97, fig|6666666.1104744.peg.3371, fig|6666666.1104744.peg.3437, fig|6666666.1104744.peg.3680, fig|6666666.1104744.peg.526, fig|6666666.1104744.peg.524, fig|6666666.1104744.peg.644, fig|6666666.1104744.peg.3073, fig|6666666.1104744.peg.3166